Cysteine Metabolism in an organism or community that the file does not name
Subsystem of SRR9219900.asm1 (Gibbons-Lab/2021_microbiome_course_data), a genome-scale metabolic model of an organism or community that the file does not name. It holds 20 reactions and 38 genes.
The model file names no subsystems; reactions are grouped by the subsystem or pathway that their identifiers have in BiGG, VMH, KEGG or MetaCyc, so a group may be only a fragment of its pathway.

1. 3-sulfino-alanine transaminase (irreversible) (3SALATAi), EC 2.6.1.1
   3-Sulfino-L-alanine + 2-Oxoglutarate + H+ <=> 3-Sulfinopyruvate + L-Glutamate  (cytosol)
   Genes: k141_13_20 or k141_175_47 or k141_94_8

2. Alanyl aminopeptidase (cys-gly) (AMPTASECG), EC 3.4.11.1, 3.4.11.2, 3.4.11.23, 3.4.13.-, 3.4.13.18
   Cys Gly + H2O => L-Cysteine + Glycine  (cytosol)
   Genes: k141_111_43 or k141_111_50 or k141_13_24 or k141_18_45 or k141_193_124 or k141_44_99 or (k141_193_124 and k141_203_35)

3. Cysteine Desulfhydrase (CYSDS), EC 4.4.1.1, 4.4.1.28, 4.4.1.8
   L-Cysteine + H2O => Hydrogen sulfide + Ammonium + Pyruvate  (cytosol)
   Genes: k141_114_29 or k141_168_113 or k141_40_45 or k141_48_59 or k141_71_48

4. Cysteine synthase (CYSS), EC 2.5.1.47, 2.5.1.65
   O-Acetyl-L-serine + Hydrogen sulfide => Acetate + L-Cysteine + H+  (cytosol)
   Genes: k141_33_4 or k141_49_4

5. Cysteine desulfurase (CYSDSF)
   L-Cysteine <=> L-Alanine + Sulfur  (cytosol)
   Genes: k141_111_50

6. Cysteine transaminase (CYSTA), EC 2.6.1.1, 2.6.1.3
   2-Oxoglutarate + L-Cysteine => L-Glutamate + Mercaptopyruvate  (cytosol)
   Genes: k141_13_20 or k141_175_47 or k141_177_20 or k141_44_21 or k141_94_8

7. 3-mercaptopyruvate sulfurtransferase (MCPST), EC 2.8.1.2
   Hydrogen cyanide + Mercaptopyruvate => H+ + Pyruvate + Thiocyanate  (cytosol)
   Genes: k141_111_41 or k141_95_86

8. Cysteine synthase (CYSS_2), EC 2.5.1.47, 2.5.1.65
   O-Acetyl-L-serine + Hydrogen sulfide => Acetate + L-Cysteine + H+  (cytosol)
   Genes: k141_49_4

9. ASPA2
   3-Sulfino-L-alanine + 2-Oxoglutarate + H+ => 3-Sulfinopyruvate + L-Glutamate  (cytosol)
   Genes: k141_177_20

10. D-cysteine desulfhydrase (CYSDDS), EC 4.4.1.15
   D-Cysteine + H2O => Hydrogen sulfide + Ammonium + Pyruvate  (cytosol)
   Genes: k141_71_48

11. Sulfate adenyltransferase (SADT2), EC 2.7.7.4
   ATP + GTP + H2O + Sulfate => Adenosine 5'-phosphosulfate + GDP + Phosphate + Diphosphate  (cytosol)
   Genes: k141_36_118 and k141_36_119

12. Adenylyl-sulfate kinase (ADSK), EC 2.7.1.25
   Adenosine 5'-phosphosulfate + ATP => ADP + H+ + 3'-Phosphoadenylyl sulfate  (cytosol)
   Genes: k141_36_117 or k141_36_118 or (k141_36_118 and k141_36_119)

13. Phosphoadenylyl-sulfate reductase (thioredoxin) (PAPSR), EC 1.8.4.8
   3'-Phosphoadenylyl sulfate + Reduced thioredoxin => 2 H+ + Adenosine 3',5'-bisphosphate + Sulfite + Oxidized thioredoxin  (cytosol)
   Genes: k141_111_104 or k141_144_17 or k141_177_22 or k141_180_17 or k141_38_118 or (k141_111_104 and k141_180_17) or (k141_144_17 and k141_180_17)

14. 3',5'-bisphosphate nucleotidase (BPNT), EC 3.1.3.7, 3.1.3.97
   H2O + Adenosine 3',5'-bisphosphate => AMP + Phosphate  (cytosol)
   Genes: k141_193_86 or k141_36_111

15. Sulfite reductase (NADPH2) (SULR), EC 1.8.1.2
   5 H+ + 3 NADPH + Sulfite => 3 H2O + Hydrogen sulfide + 3 NADP+  (cytosol)
   Genes: k141_180_15 or k141_180_16 or (k141_180_15 and k141_180_16)

16. Phosphoadenylyl-sulfate reductase (glutaredoxin) (PAPSR2), EC 1.8.4.8
   Glutaredoxin (reduced) + 3'-Phosphoadenylyl sulfate => Glutaredoxin (oxidized) + 2 H+ + Adenosine 3',5'-bisphosphate + Sulfite  (cytosol)
   Genes: k141_168_17 or k141_180_17 or k141_40_13 or k141_57_12 or (k141_12_176 and k141_180_17) or (k141_168_17 and k141_180_17) or (k141_180_17 and k141_40_13) or (k141_180_17 and k141_57_12)

17. Serine O-acetyltransferase (SERAT), EC 2.3.1.30
   Acetyl-CoA + L-Serine <=> O-Acetyl-L-serine + CoA  (cytosol)
   Genes: k141_168_14

18. Cysteine synthase  Thiosulfate (AHSERL4), EC 2.5.1.47, 2.5.1.49, 4.2.99.8
   O-Acetyl-L-serine + Reduced thioredoxin + Thiosulfate => Acetate + L-Cysteine + H+ + Sulfite + Oxidized thioredoxin  (cytosol)
   Genes: k141_33_4 or k141_49_4

19. O-acetyl-L-serine sulfhydrylase (SLCYSS), EC 2.5.1.47
   O-Acetyl-L-serine + Thiosulfate => Acetate + S-Sulfo-L-cysteine  (cytosol)
   Genes: k141_114_29 or k141_33_4 or k141_49_4

20. S-sulfo-L-cysteine sulfite lyase (SCYSSL)
   2 Reduced glutathione + S-Sulfo-L-cysteine => L-Cysteine + Oxidized glutathione + H+ + Sulfite  (cytosol)

Genes: k141_13_20, k141_175_47, k141_94_8, k141_36_117, k141_36_118, k141_36_119, k141_33_4, k141_49_4, k141_111_43, k141_111_50, k141_13_24, k141_18_45, k141_193_124, k141_44_99, k141_203_35, k141_177_20, k141_193_86, k141_36_111, k141_71_48, k141_114_29, k141_168_113, k141_40_45, k141_48_59, k141_44_21, k141_111_41, k141_95_86, k141_111_104, k141_144_17, k141_177_22, k141_180_17, k141_38_118, k141_168_17, k141_40_13, k141_57_12, k141_12_176, k141_168_14, k141_180_15, k141_180_16